cob(II)yrinate a,c-diamide biosynthesis II (late cobalt incorporation) in an organism or community that the file does not name
Subsystem of output (mishakula-group/BioEMMA_article), a genome-scale metabolic model of an organism or community that the file does not name. It holds 3 reactions and 1 gene.

1. S-Adenosyl-L-methionine:uroporphyrin-III C-methyltransferase, EC 2.1.1.107
   2 S-Adenosyl-L-methionine + UroporphyrinogenIII <=> H+ + 2 S-Adenosyl-homocysteine + Precorrin 2  (cytosol)
   Genes: BJKHBEAE_02738
   KEGG R03194; MetaNetX MNXR105137

2. S-adenosyl-L-methionine:uroporphyrinogen-III C-methyltransferase, EC 2.1.1.107
   S-Adenosyl-L-methionine + UroporphyrinogenIII <=> H+ + S-Adenosyl-homocysteine + Precorrin 1  (cytosol)
   Genes: BJKHBEAE_02738
   KEGG R07237; MetaNetX MNXR110922

3. S-adenosyl-L-methionine:precorrin-1 C-methyltransferase, EC 2.1.1.107
   S-Adenosyl-L-methionine + Precorrin 1 <=> S-Adenosyl-homocysteine + Precorrin 2  (cytosol)
   Genes: BJKHBEAE_02738
   KEGG R07238; MetaNetX MNXR110923